One subsystem of AGORA2 Klebsiella pneumoniae subsp pneumoniae WGLW2, a genome-scale metabolic model of Klebsiella pneumoniae subsp pneumoniae WGLW2, version 2.01: 8 reactions and 13 genes.
Reactions are grouped by the subsystem they have in other AGORA2 strains.

1. L-ascorbate 6-phosphate lactonase, EC 3.1.1.-
   L-ascorbate-6-phosphate + H2O → 3-keto-L-gulonate-6-phosphate + H+  (cytoplasm)
   Genes: HMPREF1306_RS25030

2. 2,5-diketo-D-gluconate reductase (NADPH)
   2,5-diketo-D-gluconate + H+ + NADPH ⇌ 5-Dehydro-D-gluconate + NADP+  (cytoplasm)
   Genes: WP_004194026.1

3. galactarate dehydratase, EC 4.2.1.42
   D-Galactarate → 5-Dehydro-4-deoxy-D-glucarate + H2O  (cytoplasm)
   Genes: HMPREF1306_RS06035 or WP_004181645.1 or HMPREF1306_RS02475 or HMPREF1306_RS11140

4. 5-dehydro-4-deoxyglucarate aldolase, EC 4.1.2.20
   5-Dehydro-4-deoxy-D-glucarate → 2-Hydroxy-3-oxopropanoate + Pyruvate  (cytoplasm)
   Genes: HMPREF1306_RS06050

5. 2-dehydro-3-deoxyglucarate aldolase (EC 4.1.2.20)
   2-Hydroxy-3-oxopropanoate + Pyruvate ⇌ 2-Dehydro-3-deoxy-D-glucarate  (cytoplasm)
   Genes: HMPREF1306_RS06050

6. glucarate dehydratase, EC 4.2.1.40
   D-glucarate(2-) → 5-Dehydro-4-deoxy-D-glucarate + H2O  (cytoplasm)
   Genes: WP_004181111.1 or WP_002915223.1 or HMPREF1306_RS08030 or WP_004178867.1 or WP_002886970.1

7. D-glucarate hydro-lyase, EC 4.2.1.40
   D-glucarate(2-) → 2-Dehydro-3-deoxy-D-glucarate + H2O  (cytoplasm)
   Genes: WP_004181111.1 or WP_002915223.1 or HMPREF1306_RS08030 or WP_004178867.1 or WP_002886970.1

8. L-Gulono-1,4-lactone lactonohydrolase
   L-gulono-1,4-lactone + H2O ⇌ L-gulonate + H+  (cytoplasm)
   Genes: WP_002889433.1

Subsystem: Ascorbate and aldarate metabolism